518.0 (lanl/friendlyNets): Arginine and proline metabolism
Organism: Bordetella bronchiseptica
27 reactions and 44 genes.
The model file names no subsystems; reactions are grouped by the subsystem or pathway that their identifiers have in BiGG, VMH, KEGG or MetaCyc, so a group may be only a fragment of its pathway.

reaction | equation | compartment | EC | gene rule | PMID
N-Methylimidazolidine-2,4-dione amidohydrolase (ATP-hydrolysing) | N-Methylhydantoin + 2 H2O + ATP → N-Carbamoylsarcosine + ADP + Phosphate + 2 H+ | cytosol | 3.5.2.14 | QIX99773.1 or QIY02231.1 or QIY01178.1 or QIX99549.1 or QIY01179.1 or QIX99550.1 or QIX99774.1 or QIY02232.1 | -
N2-Acetyl-L-ornithine:2-oxoglutarate aminotransferase | 2-Oxoglutarate + N-Acetylornithine ⇌ 2-Acetamido-5-oxopentanoate + L-Glutamate | cytosol | 2.6.1.11 | QIY00819.1 or QIX99304.1 | -
ATP:L-glutamate 5-phosphotransferase | ATP + L-Glutamate → L-Glutamyl 5-phosphate + ADP | cytosol | 2.7.2.11 | QIY01171.1 | -
L-glutamate-5-semialdehyde:NADP+ 5-oxidoreductase (phosphorylating) | NADPH + H+ + L-Glutamyl 5-phosphate → L-Glutamate5-semialdehyde + NADP + Phosphate | cytosol | 1.2.1.41 | QIY02537.1 | -
L-Ornithine:2-oxo-acid aminotransferase | 2-Oxoglutarate + Ornithine ⇌ L-Glutamate + L-Glutamate5-semialdehyde | cytosol | 2.6.1.13 | QIY01602.1 | -
Acetyl-CoA:L-glutamate N-acetyltransferase | Acetyl-CoA + L-Glutamate → N-Acetyl-L-glutamate + CoA + H+ | cytosol | 2.3.1.1 | QIX99444.1 or QIY00329.1 or QIX99849.1 or QIY00881.1 or QIY01081.1 or QIY03151.1 | -
N2-Acetyl-L-ornithine:L-glutamate N-acetyltransferase | N-Acetylornithine + L-Glutamate ⇌ Ornithine + N-Acetyl-L-glutamate | cytosol | 2.3.1.35 | QIY00329.1 | -
L-ornithine carboxy-lyase (putrescine-forming) | Ornithine + H+ → Putrescine + CO2 | cytosol | 4.1.1.17 | QIY01618.1 | -
carboxyspermidine:NADP+ oxidoreductase | NADPH + H+ + Putrescine + L-Aspartate4-semialdehyde ⇌ H2O + NADP + (2S)-2-amino-5-[(3-aminopropyl)amino]pentanoate | cytosol | 1.5.1.-, 1.5.1.43 | QIY00054.1 | -
carboxyspermidine carboxy-lyase (spermidine-forming) | (2S)-2-amino-5-[(3-aminopropyl)amino]pentanoate + H+ → CO2 + Spermidine | cytosol | 4.1.1.-, 4.1.1.96 | QIY00053.1 | -
L-ornithine ammonia-lyase (cyclizing; L-proline-forming) | Ornithine → NH3 + L-Proline | cytosol | 4.3.1.12 | QIY01762.1 or QIX99146.1 or QIY02320.1 or QIY00546.1 | -
Proline dehydrogenase | FAD + L-Proline ⇌ 1-Pyrroline-5-carboxylate + FADH2 | cytosol | 1.5.99.8 | QIX99270.1 | -
L-Proline:NADP+ 5-oxidoreductase | NADP + L-Proline ⇌ NADPH + 2 H+ + 1-Pyrroline-5-carboxylate | cytosol | 1.5.1.2 | QIX98994.1 or QIY02979.1 | -
L-Proline:NAD+ 5-oxidoreductase | NAD + L-Proline ⇌ NADH + 2 H+ + 1-Pyrroline-5-carboxylate | cytosol | 1.5.1.2 | QIX98994.1 or QIY02979.1 | -
N2-Acetyl-L-ornithine amidohydrolase | H2O + N-Acetylornithine ⇌ Acetate + Ornithine | cytosol | 3.5.1.14, 3.5.1.16 | QIX99010.1 | -
N-acetyl-L-citrulline amidohydrolase | N-Acetyl-L-citrulline + H2O ⇌ Acetate + Citrulline | cytosol | 3.5.1.16 | QIX99010.1 | -
Carbamoyl-phosphate:L-ornithine carbamoyltransferase | Ornithine + Carbamoylphosphate → Phosphate + H+ + Citrulline | cytosol | 2.1.3.3 | QIX99305.1 | -
ATP:N-acetyl-L-glutamate 5-phosphotransferase | ATP + N-Acetyl-L-glutamate ⇌ n-acetylglutamyl-phosphate + ADP | cytosol | 2.7.2.8 | QIY00423.1 | -
N-acetyl-L-glutamate-5-semialdehyde:NADP+ 5-oxidoreductase (phosphrylating) | NADPH + H+ + n-acetylglutamyl-phosphate → NADP + Phosphate + 2-Acetamido-5-oxopentanoate | cytosol | 1.2.1.38 | QIY00259.1 | -
L-Glutamate 5-semialdehyde:NAD+ oxidoreductase | H2O + NAD + L-Glutamate5-semialdehyde → NADH + L-Glutamate + 2 H+ | cytosol | 1.2.1.88, 1.5.1.12 | QIX99270.1 | -
L-glutamate 5-semialdehyde dehydratase (spontaneous) | L-Glutamate5-semialdehyde → H2O + H+ + 1-Pyrroline-5-carboxylate | cytosol | - | - | -
L-arginine carboxy-lyase (agmatine-forming) | L-Arginine + H+ → Agmatine + CO2 | cytosol | 4.1.1.19 | QIY01618.1 | -
4-Guanidinobutanoate amidinohydrolase | 4-Guanidinobutanoate + H2O ⇌ Urea + GABA | cytosol | 3.5.3.7 | QIY02157.1 or QIX98689.1 | -
L-Arginine amidinohydrolase | H2O + L-Arginine → Ornithine + Urea | cytosol | 3.5.3.1 | QIY01603.1 | -
4-Aminobutyraldehyde:NAD+ oxidoreductase | 4-Aminobutanal + H2O + NADP → NADPH + 2 H+ + GABA | cytosol | 1.2.1.3 | QIY01810.1 or QIX98982.1 or QIX98744.1 or QIX99414.1 | -
4-aminobutanal:NAD+ 1-oxidoreductase | H2O + NAD + 4-Aminobutanal → NADH + 2 H+ + GABA | cytosol | 1.2.1.-, 1.2.1.19, 1.2.1.3 | QIY01810.1 or QIX98982.1 or QIX98744.1 or QIX99414.1 | -
Urea-1-carboxylate amidohydrolase | Allophanate + H2O + 3 H+ → 2 CO2 + 2 NH3 | cytosol | 3.5.1.54 | (QIY00617.1 or QIY00379.1) and (QIY00380.1 or QIY00618.1) | -